One subsystem of SRR9205751.asm1 (Gibbons-Lab/2021_microbiome_course_data), a genome-scale metabolic model of an organism or community that the file does not name: 29 reactions and 14 genes.
The model file names no subsystems; reactions are grouped by the subsystem or pathway that their identifiers have in BiGG, VMH, KEGG or MetaCyc, so a group may be only a fragment of its pathway.

1. Acetyl-CoA C-acetyltransferase, EC 2.3.1.9
   2 Acetyl-CoA <-> Acetoacetyl-CoA + CoA  (cytosol)

2. Acetyl-CoA carboxylase, EC 6.4.1.2
   Acetyl-CoA + ATP + Bicarbonate -> ADP + H+ + Malonyl CoA + Phosphate  (cytosol)
   Genes: k141_107_8 or k141_30_104 or k141_30_105 or k141_88_319 or (k141_107_6 and k141_107_8) or (k141_107_8 and k141_117_21) or (k141_107_8 and k141_117_40) or (k141_107_8 and k141_30_103) or (k141_117_21 and k141_30_104) or (k141_107_6 and k141_107_8 and k141_117_40)

3. Malonyl-CoA-ACP transacylase, EC 2.3.1.-, 2.3.1.0, 2.3.1.39, 2.3.1.85, 2.3.1.86
   Acyl carrier protein + Malonyl CoA <-> CoA + Malonyl-[acyl-carrier protein]  (cytosol)
   Genes: k141_103_149 or (k141_103_149 and k141_110_11)

4. Acyl-CoA dehydrogenase (hexanoyl-CoA), EC 1.3.99.3
   FAD + Hexanoyl-CoA (n-C6:0CoA) <-> FADH2 + Trans-Hex-2-enoyl-CoA  (cytosol)
   Genes: k141_101_24

5. 3-hydroxyacyl-CoA dehydratase (3-hydroxyhexanoyl-CoA), EC 4.2.1.17, 4.2.1.74
   (S)-3-Hydroxyhexanoyl-CoA <-> H2O + Trans-Hex-2-enoyl-CoA  (cytosol)
   Genes: k141_60_39

6. Acyl-CoA dehydrogenase (octanoyl-CoA), EC 1.3.3.6, 1.3.8.7, 1.3.8.8, 1.3.99.-, 1.3.99.3
   FAD + Octanoyl-CoA (n-C8:0CoA) <-> FADH2 + Trans-Oct-2-enoyl-CoA  (cytosol)
   Genes: k141_101_24

7. 3-hydroxyacyl-CoA dehydratase (3-hydroxyoctanoyl-CoA), EC 4.2.1.17, 4.2.1.74
   (S)-3-Hydroxyoctanoyl-CoA <-> H2O + Trans-Oct-2-enoyl-CoA  (cytosol)
   Genes: k141_60_39

8. Acyl-CoA dehydrogenase (decanoyl-CoA), EC 1.3.99.3
   Decanoyl-CoA (n-C10:0CoA) + FAD <-> Trans-Dec-2-enoyl-CoA + FADH2  (cytosol)
   Genes: k141_101_24

9. 3-hydroxyacyl-CoA dehydratase (3-hydroxydecanoyl-CoA), EC 4.2.1.17, 4.2.1.74
   (S)-3-Hydroxydecanoyl-CoA <-> Trans-Dec-2-enoyl-CoA + H2O  (cytosol)
   Genes: k141_60_39

10. Acyl-CoA dehydrogenase (dodecanoyl-CoA), EC 1.3.3.6, 1.3.8.7, 1.3.8.8, 1.3.99.-, 1.3.99.3
   Dodecanoyl-CoA (n-C12:0CoA) + FAD <-> Trans-Dodec-2-enoyl-CoA + FADH2  (cytosol)
   Genes: k141_101_24

11. 3-hydroxyacyl-CoA dehydratase (3-hydroxydodecanoyl-CoA), EC 4.2.1.17, 4.2.1.74
   (S)-3-Hydroxydodecanoyl-CoA <-> Trans-Dodec-2-enoyl-CoA + H2O  (cytosol)
   Genes: k141_60_39

12. Acyl-CoA dehydrogenase (tetradecanoyl-CoA), EC 1.3.3.6, 1.3.8.7, 1.3.8.8, 1.3.8.9, 1.3.99.-, 1.3.99.3
   FAD + Tetradecanoyl-CoA (n-C14:0CoA) <-> FADH2 + Trans-Tetradec-2-enoyl-CoA  (cytosol)
   Genes: k141_101_24

13. 3-cis-2-trans-enoyl-CoA isomerase, EC 5.3.3.8
   Tetradecenoyl-CoA (n-C14:1CoA) <-> Trans-Tetradec-2-enoyl-CoA  (cytosol)
   Genes: k141_60_39

14. 3-hydroxyacyl-CoA dehydratase (3-hydroxytetradecanoyl-CoA), EC 4.2.1.17, 4.2.1.74
   (S)-3-Hydroxytetradecanoyl-CoA <-> H2O + Trans-Tetradec-2-enoyl-CoA  (cytosol)
   Genes: k141_60_39

15. Acyl-CoA dehydrogenase (hexadecanoyl-CoA), EC 1.3.3.6, 1.3.8.7, 1.3.8.8, 1.3.8.9, 1.3.99.-, 1.3.99.3
   FAD + Palmitoyl-CoA (n-C16:0CoA) <-> FADH2 + Trans-Hexadec-2-enoyl-CoA  (cytosol)
   Genes: k141_101_24

16. 3-cis-2-trans-enoyl-CoA isomerase, EC 5.3.3.8
   Hexadecenoyl-CoA (n-C16:1CoA) <-> Trans-Hexadec-2-enoyl-CoA  (cytosol)
   Genes: k141_60_39

17. 3-hydroxyacyl-CoA dehydratase (3-hydroxyhexadecanoyl-CoA), EC 4.2.1.17, 4.2.1.74
   (S)-3-Hydroxyhexadecanoyl-CoA <-> H2O + Trans-Hexadec-2-enoyl-CoA  (cytosol)
   Genes: k141_60_39

18. Acyl-CoA dehydrogenase (octadecanoyl-CoA)
   FAD + Stearoyl-CoA (n-C18:0CoA) <-> FADH2 + Trans-Octadec-2-enoyl-CoA  (cytosol)
   Genes: k141_101_24

19. 3-cis-2-trans-enoyl-CoA isomerase, EC 5.3.3.8
   Octadecenoyl-CoA (n-C18:1CoA) <-> Trans-Octadec-2-enoyl-CoA  (cytosol)
   Genes: k141_60_39

20. 3-hydroxyacyl-CoA dehydratase (3-hydroxyoctadecanoyl-CoA), EC 4.2.1.134, 4.2.1.17
   (S)-3-Hydroxyoctadecanoyl-CoA <-> H2O + Trans-Octadec-2-enoyl-CoA  (cytosol)
   Genes: k141_60_39

21. 3-hydroxyacyl-CoA dehydratase (3-hydroxybutanoyl-CoA), EC 4.2.1.150, 4.2.1.17, 4.2.1.55
   (S)-3-Hydroxybutanoyl-CoA <-> Crotonoyl-CoA + H2O  (cytosol)
   Genes: k141_60_39

22. Acyl-CoA dehydrogenase (butanoyl-CoA)
   Crotonoyl-CoA + FADH2 -> Butanoyl-CoA + FAD  (cytosol)
   Genes: k141_101_24 or k141_101_25 or k141_101_26

23. Acetyl-CoA C-acyltransferase (butanoyl-CoA) (r), EC 2.3.1.16, 2.3.1.9
   Acetyl-CoA + Butanoyl-CoA <-> 3-Oxohexanoyl-CoA + CoA  (cytosol)

24. Acyl-CoA dehydrogenase (butanoyl-CoA), EC 1.3.3.6, 1.3.8.1, 1.3.8.7, 1.3.99.-, 1.3.99.3
   Butanoyl-CoA + FAD -> Crotonoyl-CoA + FADH2  (cytosol)
   Genes: k141_101_24

25. Acetyl-CoA C-acyltransferase (3-oxovaleryl-CoA)
   Acetyl-CoA + Propanoyl-CoA <-> 3-Ocopentanoyl-CoA + CoA  (cytosol)

26. 3-hydroxyacyl-CoA dehydrogenase (3-hydroxyacyl-CoA dehydrogenase (3-oxovaleryl-CoA))
   3-Ocopentanoyl-CoA + H+ + NADH <-> 3-Hydroxypentoyl-CoA + NAD+  (cytosol)

27. 3-hydroxyacyl-CoA dehydratase (3-hydroxypentanoyl-CoA)
   3-Hydroxypentoyl-CoA <-> H2O + Pent-2-enoyl-CoA  (cytosol)
   Genes: k141_60_39

28. 3-hydroxyacyl-CoA dehydrogenase (3-oxooctadecanoyl-CoA), peroxisomal, EC 1.1.1.35
   3-Oxooctadecanoyl-CoA + H+ + NADH <-> (S)-3-Hydroxyoctadecanoyl-CoA + NAD+  (cytosol)

29. 3-hydroxyacyl-CoA dehydrogenase (3-oxooctadecanoyl-CoA), EC 1.1.1.35
   (S)-3-Hydroxyoctadecanoyl-CoA + NAD+ -> 3-Oxooctadecanoyl-CoA + H+ + NADH  (cytosol)
   Genes: k141_60_39

Genes: k141_107_8, k141_30_104, k141_30_105, k141_88_319, k141_107_6, k141_117_21, k141_117_40, k141_30_103, k141_101_24, k141_101_25, k141_101_26, k141_60_39, k141_103_149, k141_110_11

Subsystem: Membrane Lipid Metabolism